Organism: Saccharomyces cerevisiae
Category: Metabolite Pathway / Metabolic

Reactions
1. Hydrogen Ion + Glycerone phosphate + NADPH => NADP + Glycerol 3-phosphate
2. (2E)-Hexadecenoyl-CoA + Glycerol 3-phosphate => Coenzyme A + 1-palmitoylglycerol 3-phosphate; enzyme: Glycerol-3-phosphate O-acyltransferase (GPT2, SCT1)
3. Palmityl-CoA + 1-palmitoylglycerol 3-phosphate => Coenzyme A + PA(15:0/15:1(11Z)); enzyme: oleoyl-CoA: lysophosphatidate acyltransferase (LOA1, ALE1, TGL4, SLC1, TGL5)
4. Transport: PA(15:0/15:1(11Z)) [Mitochondrial Outer Membrane] => PA(15:0/15:1(11Z)) [Inner Membrane]; transporter: Ups1/Mdm35p heterodimer (UPS1, MDM35)
5. Transport: PA(15:0/15:1(11Z)) [Endoplasmic Reticulum] => PA(15:0/15:1(11Z)) [Mitochondrial Outer Membrane]; transporter: ERMES COMPLEX (MMM1, MDM12, MDM10, MDM34)
6. PA(15:0/15:1(11Z)) + Cytidine triphosphate + Hydrogen Ion => CDP-DG(15:0/15:1(11Z)) + Pyrophosphate; enzyme: Phosphatidate cytidylyltransferase (CDS1, TAM41); EC 2.7.7.41
7. CDP-DG(15:0/15:1(11Z)) + Glycerol 3-phosphate => Cytidine monophosphate + Hydrogen Ion + PGP(15:0/15:1(11Z)); enzyme: CDP-diacylglycerol--glycerol-3-phosphate 3-phosphatidyltransferase (PGS1); EC 2.7.8.5
8. Water + PGP(15:0/15:1(11Z)) => PG(15:0/15:1(11Z)) + Phosphate; enzyme: Phosphatidylglycerophosphatase GEP4, mitochondrial (GEP4); EC 3.1.3.27
9. PG(15:0/15:1(11Z)) + CDP-DG(15:1(9Z)/25:0) => Cytidine monophosphate + Hydrogen Ion + CL(15:0/15:1(11Z)/15:1(9Z)/25:0); enzyme: Cardiolipin synthase (CMP-forming) (CRD1); EC 2.7.8.41
10. CL(15:0/15:1(11Z)/15:1(9Z)/25:0) => CL(15:0/15:1(11Z)/15:1(9Z)/25:0) (the change is not specified)
11. CL(15:0/15:1(11Z)/15:1(9Z)/25:0) => 1-MLCL(0:0/16:0/16:0/16:0); enzyme: lipase Cldp1 (CENPK1137D_3078)
12. 1-MLCL(0:0/16:0/16:0/16:0) => 2-MLCL(16:0/16:0/16:0/0:0)
13. 2-MLCL(16:0/16:0/16:0/0:0) => 2-MLCL(16:0/16:0/16:0/0:0) (the change is not specified)
14. 2-MLCL(16:0/16:0/16:0/0:0) => CL(15:0/15:1(11Z)/15:1(9Z)/25:0); enzyme: transacylase Taz1p (CENPK1137D_1833)

Proteins
Glycerol-3-phosphate O-acyltransferase 2 (GPT2, P36148); Glycerol-3-phosphate O-acyltransferase 1 (SCT1, P32784); acyl-CoA:lyso-phospholipid acyltransferase (ALE1, Q08548); Probable 1-acyl-sn-glycerol-3-phosphate acyltransferase (SLC1, P33333); Lipase 4 (TGL4, P36165); Lysophosphatidic acid:oleoyl-CoA acyltransferase 1 (LOA1, Q06508); Lipase 5 (TGL5, Q12043); CDP-diacylglycerol--glycerol-3-phosphate 3-phosphatidyltransferase (PGS1, P25578); Phosphatidate cytidylyltransferase, mitochondrial (TAM41, P53230); Phosphatidylglycerophosphatase GEP4, mitochondrial (GEP4, P38812); Protein UPS1, mitochondrial (UPS1, Q05776); Mitochondrial distribution and morphology protein 34 (MDM34, P53083); Phosphatidate cytidylyltransferase (CDS1, P38221); Mitochondrial distribution and morphology protein 35 (MDM35, O60200); Maintenance of mitochondrial morphology protein 1 (MMM1, P41800); Mitochondrial distribution and morphology protein 10 (MDM10, P18409); Mitochondrial distribution and morphology protein 12 (MDM12, Q92328); Cardiolipin synthase (CMP-forming) (CRD1, Q07560); lipase Cldp1 (CENPK1137D_3078, N1P9W4); transacylase Taz1p (CENPK1137D_1833, N1NWI7)

Metabolites
(2E)-Hexadecenoyl-CoA; 1-MLCL(0:0/16:0/16:0/16:0); 1-palmitoylglycerol 3-phosphate; 2-MLCL(16:0/16:0/16:0/0:0); CDP-DG(15:0/15:1(11Z)); CDP-DG(15:1(9Z)/25:0); CL(15:0/15:1(11Z)/15:1(9Z)/25:0); Coenzyme A; Cytidine monophosphate; Cytidine triphosphate; Glycerol 3-phosphate; Glycerone phosphate; Hydrogen Ion; NADP; NADPH; PA(15:0/15:1(11Z)); PG(15:0/15:1(11Z)); PGP(15:0/15:1(11Z)); Palmityl-CoA; Phosphate; Pyrophosphate; Water

Summary
The biosynthesis of cardiolipin (CL) begins in the endoplasmic reticulum. Glycerone phosphate interacts with an NADPH resulting in the release of NADP and glycerol 3-phosphate. Glycerol 3-phosphate reacts with glycerol-3-phosphate O-acyltransferase resulting in the release of 1-acyl-sn-glycerol 3-phosphate (lysophosphatidic acid or LysoPA). The resulting compound reacts with an acyl-CoA via lysophosphatidate acyltransferase, resulting in the release of a phosphatidic acid (PA or 1,2-diacyl-sn-glycerol 3-phosphate). Phosphatidic acid is transported to the mitochondrial outer membrane. Once in, it gets transported into the mitochondrial inner membrane. The phosphatidic acid reacts with cytidine triphosphate through a phosphatidate cytidyltransferase resulting in the release of a CDP-diacylglycerol (CDP-DG). The resulting compound reacts with a glycerol 3-phosphate through a CDP-diacylglycerol-glycerol-3-phosphate 3-phosphatidyltransferase resulting in the release of cytidine monophosphate and phosphatidylglycerophosphate (PGP). PGP reacts with phosphatidylglycerophosphatase GEP4 resulting in the release of phosphatidylglycerol (PG). PG reacts with a CDP-DG through a cardiolipin synthase resulting in the release of CL and cytidine monophosphate. Cardiolipin remodelling begins with the removal of an acyl chain to form 1-monolysocardiolipin (1-MLCL) via the lipase Cld1p. This is followed by the enzyme Taz1p transferring an acyl chain from a phospholipid (e.g. phosphatidylcholine) to reform cardiolipin.

References
PMID 8196651, PMID 7961476, PMID 15210723, PMID 7476212, PMID 8789261, PMID 9169874, PMID 11544256, PMID 8196765, PMID 24374639, PMID 7608137, PMID 1332308, PMID 8972579, PMID 8203164

Pathway: Cardiolipin Biosynthesis CL(15:0/15:1(11Z)/15:1(9Z)/25:0) (SMP0010647, PW011505)